Riboflavin metabolism in Desulfovibrio piger
Subsystem of EMBL GEMs Desulfovibrio piger, a genome-scale metabolic model of Desulfovibrio piger. It holds 3 reactions and 2 genes.
The model file names no subsystems; reactions are grouped by the subsystem or pathway that their identifiers have in BiGG, VMH, KEGG or MetaCyc, so a group may be only a fragment of its pathway.

- FMN + H2O -> Phosphate + Riboflavin in the cytosol. ACP1 FMN (EC 3.1.3.2), encoded by WP_072335724.1.
- GTP + 3 H2O -> Formate + 2 H+ + Diphosphate + 2 5 Diamino 6 hydroxy 4 5 phosphoribosylamino pyrimidine in the cytosol. GTP cyclohydrolase II, no gene assigned.
- H+ + H2O + 2 5 Diamino 6 hydroxy 4 5 phosphoribosylamino pyrimidine -> 5-Amino-6-(5'-phosphoribosylamino)uracil + Ammonium in the cytosol. Diaminohydroxyphosphoribosylaminopyrimidine deaminase, encoded by WP_072334043.1.